One subsystem of model_modified (SysBioChalmers/EnzymeConstrained_humanModels), a genome-scale metabolic model of Homo sapiens: 2652 reactions and 556 genes (part 2 of 14).

- dehydroepiandrosterone sulfate [cytosol] <=> dehydroepiandrosterone sulfate [endoplasmic reticulum]. HMR_7951, no gene assigned.
- ATP [cytosol] + dehydroepiandrosterone sulfate [cytosol] + H2O [cytosol] => ADP [cytosol] + dehydroepiandrosterone sulfate [extracellular] + H+ [cytosol] + Pi [cytosol]. Dhea Transport by ABCa11, encoded by ABCC11.
- dehydroepiandrosterone sulfate [extracellular] => dehydroepiandrosterone sulfate [cytosol]. HMR_6249, encoded by ABCC11 or SLCO2B1. PMID 12883891, 12856180, 11023036, 1554704, 18021224, 4553030, 793184, 8725559, 8781017, 12739169.
- dehydroepiandrosterone sulfate [extracellular] + HCO3- [cytosol] => dehydroepiandrosterone sulfate [cytosol] + HCO3- [extracellular]. HMR_8847, encoded by SLCO1A2 or SLCO1B3 or SLCO1B1 or SLCO2B1.
- glutathionyl-leukotriene C4 [cytosol] + HCO3- [cytosol] + LTD4 [extracellular] <=> glutathionyl-leukotriene C4 [extracellular] + HCO3- [extracellular] + LTD4 [cytosol]. HMR_6139, encoded by SLCO1B1. PMID 14579113, 11076396.
- glutathionyl-leukotriene C4 [cytosol] + HCO3- [cytosol] + thromboxane B2 [extracellular] <=> glutathionyl-leukotriene C4 [extracellular] + HCO3- [extracellular] + thromboxane B2 [cytosol]. HMR_6145, encoded by SLCO1B1. PMID 14579113, 11076396.
- glutathionyl-leukotriene C4 [cytosol] + HCO3- [cytosol] + leukotriene A4 [extracellular] <=> glutathionyl-leukotriene C4 [extracellular] + HCO3- [extracellular] + leukotriene A4 [cytosol]. HMR_6148, encoded by SLCO1B1. PMID 14579113, 11076396.
- glutathionyl-leukotriene C4 [cytosol] + HCO3- [cytosol] + leukotriene B4 [extracellular] <=> glutathionyl-leukotriene C4 [extracellular] + HCO3- [extracellular] + leukotriene B4 [cytosol]. HMR_6151, encoded by SLCO1B1. PMID 14579113, 11076396.
- glutathionyl-leukotriene C4 [cytosol] + HCO3- [cytosol] + leukotriene E4 [extracellular] <=> glutathionyl-leukotriene C4 [extracellular] + HCO3- [extracellular] + leukotriene E4 [cytosol]. HMR_6154, encoded by SLCO1B1. PMID 14579113, 11076396.
- glutathionyl-leukotriene C4 [cytosol] + HCO3- [cytosol] + leukotriene F4 [extracellular] <=> glutathionyl-leukotriene C4 [extracellular] + HCO3- [extracellular] + leukotriene F4 [cytosol]. HMR_6157, encoded by SLCO1B1. PMID 14579113, 11076396.
- glutathionyl-leukotriene C4 [cytosol] + HCO3- [cytosol] + prostaglandin A1 [extracellular] <=> glutathionyl-leukotriene C4 [extracellular] + HCO3- [extracellular] + prostaglandin A1 [cytosol]. HMR_6163, encoded by SLCO1B1. PMID 14579113, 11076396.
- glutathionyl-leukotriene C4 [cytosol] + HCO3- [cytosol] + prostaglandin A2 [extracellular] <=> glutathionyl-leukotriene C4 [extracellular] + HCO3- [extracellular] + prostaglandin A2 [cytosol]. HMR_6166, encoded by SLCO1B1. PMID 14579113, 11076396.
- glutathionyl-leukotriene C4 [cytosol] + HCO3- [cytosol] + prostaglandin B1 [extracellular] <=> glutathionyl-leukotriene C4 [extracellular] + HCO3- [extracellular] + prostaglandin B1 [cytosol]. HMR_6169, encoded by SLCO1B1. PMID 14579113, 11076396.
- glutathionyl-leukotriene C4 [cytosol] + HCO3- [cytosol] + prostaglandin B2 [extracellular] <=> glutathionyl-leukotriene C4 [extracellular] + HCO3- [extracellular] + prostaglandin B2 [cytosol]. HMR_6172, encoded by SLCO1B1. PMID 14579113, 11076396.
- glutathionyl-leukotriene C4 [cytosol] + HCO3- [cytosol] + prostaglandin C1 [extracellular] <=> glutathionyl-leukotriene C4 [extracellular] + HCO3- [extracellular] + prostaglandin C1 [cytosol]. HMR_6175, encoded by SLCO1B1. PMID 14579113, 11076396.
- glutathionyl-leukotriene C4 [cytosol] + HCO3- [cytosol] + prostaglandin C2 [extracellular] <=> glutathionyl-leukotriene C4 [extracellular] + HCO3- [extracellular] + prostaglandin C2 [cytosol]. HMR_6178, encoded by SLCO1B1. PMID 14579113, 11076396.
- glutathionyl-leukotriene C4 [cytosol] + HCO3- [cytosol] + prostaglandin D1 [extracellular] <=> glutathionyl-leukotriene C4 [extracellular] + HCO3- [extracellular] + prostaglandin D1 [cytosol]. HMR_6181, encoded by SLCO1B1. PMID 14579113, 11076396.
- glutathionyl-leukotriene C4 [cytosol] + HCO3- [cytosol] + prostaglandin D2 [extracellular] <=> glutathionyl-leukotriene C4 [extracellular] + HCO3- [extracellular] + prostaglandin D2 [cytosol]. HMR_6184, encoded by SLCO1B1. PMID 14579113, 11076396.
- glutathionyl-leukotriene C4 [cytosol] + HCO3- [cytosol] + prostaglandin D3 [extracellular] <=> glutathionyl-leukotriene C4 [extracellular] + HCO3- [extracellular] + prostaglandin D3 [cytosol]. HMR_6187, encoded by SLCO1B1. PMID 14579113, 11076396.
- glutathionyl-leukotriene C4 [cytosol] + HCO3- [cytosol] + prostaglandin E1 [extracellular] <=> glutathionyl-leukotriene C4 [extracellular] + HCO3- [extracellular] + prostaglandin E1 [cytosol]. HMR_6190, encoded by SLCO1B1. PMID 14579113, 11076396.
- glutathionyl-leukotriene C4 [cytosol] + HCO3- [cytosol] + prostaglandin E3 [extracellular] <=> glutathionyl-leukotriene C4 [extracellular] + HCO3- [extracellular] + prostaglandin E3 [cytosol]. HMR_6193, encoded by SLCO1B1. PMID 14579113, 11076396.
- glutathionyl-leukotriene C4 [cytosol] + HCO3- [cytosol] + prostaglandin F1alpha [extracellular] <=> glutathionyl-leukotriene C4 [extracellular] + HCO3- [extracellular] + prostaglandin F1alpha [cytosol]. HMR_6196, encoded by SLCO1B1. PMID 14579113, 11076396.
- glutathionyl-leukotriene C4 [cytosol] + HCO3- [cytosol] + prostaglandin F2alpha [extracellular] <=> glutathionyl-leukotriene C4 [extracellular] + HCO3- [extracellular] + prostaglandin F2alpha [cytosol]. HMR_6199, encoded by SLCO1B1. PMID 14579113, 11076396.
- glutathionyl-leukotriene C4 [cytosol] + HCO3- [cytosol] + prostaglandin F2beta [extracellular] <=> glutathionyl-leukotriene C4 [extracellular] + HCO3- [extracellular] + prostaglandin F2beta [cytosol]. HMR_6202, encoded by SLCO1B1. PMID 14579113, 11076396.
- glutathionyl-leukotriene C4 [cytosol] + HCO3- [cytosol] + prostaglandin G2 [extracellular] <=> glutathionyl-leukotriene C4 [extracellular] + HCO3- [extracellular] + prostaglandin G2 [cytosol]. HMR_6205, encoded by SLCO1B1. PMID 14579113, 11076396.
- glutathionyl-leukotriene C4 [cytosol] + HCO3- [cytosol] + prostaglandin H2 [extracellular] <=> glutathionyl-leukotriene C4 [extracellular] + HCO3- [extracellular] + prostaglandin H2 [cytosol]. HMR_6208, encoded by SLCO1B1. PMID 14579113, 11076396.
- glutathionyl-leukotriene C4 [cytosol] + HCO3- [cytosol] + prostaglandin I2 [extracellular] <=> glutathionyl-leukotriene C4 [extracellular] + HCO3- [extracellular] + prostaglandin I2 [cytosol]. HMR_6211, encoded by SLCO1B1. PMID 14579113, 11076396.
- HCO3- [cytosol] + LTD4 [extracellular] + S-glutathionyl-2-4-dinitrobenzene [cytosol] <=> HCO3- [extracellular] + LTD4 [cytosol] + S-glutathionyl-2-4-dinitrobenzene [extracellular]. HMR_6140, encoded by SLCO1B1. PMID 14579113, 11076396.
- HCO3- [cytosol] + LTD4 [extracellular] + S-glutathionyl-ethacrynic acid [cytosol] <=> HCO3- [extracellular] + LTD4 [cytosol] + S-glutathionyl-ethacrynic acid [extracellular]. HMR_6141, encoded by SLCO1B1. PMID 14579113, 11076396.
- HCO3- [cytosol] + S-glutathionyl-2-4-dinitrobenzene [cytosol] + thromboxane B2 [extracellular] <=> HCO3- [extracellular] + S-glutathionyl-2-4-dinitrobenzene [extracellular] + thromboxane B2 [cytosol]. HMR_6146, encoded by SLCO1B1. PMID 14579113, 11076396.
- HCO3- [cytosol] + S-glutathionyl-ethacrynic acid [cytosol] + thromboxane B2 [extracellular] <=> HCO3- [extracellular] + S-glutathionyl-ethacrynic acid [extracellular] + thromboxane B2 [cytosol]. HMR_6147, encoded by SLCO1B1. PMID 14579113, 11076396.
- HCO3- [cytosol] + leukotriene A4 [extracellular] + S-glutathionyl-2-4-dinitrobenzene [cytosol] <=> HCO3- [extracellular] + leukotriene A4 [cytosol] + S-glutathionyl-2-4-dinitrobenzene [extracellular]. HMR_6149, encoded by SLCO1B1. PMID 14579113, 11076396.
- HCO3- [cytosol] + leukotriene A4 [extracellular] + S-glutathionyl-ethacrynic acid [cytosol] <=> HCO3- [extracellular] + leukotriene A4 [cytosol] + S-glutathionyl-ethacrynic acid [extracellular]. HMR_6150, encoded by SLCO1B1. PMID 14579113, 11076396.
- HCO3- [cytosol] + leukotriene B4 [extracellular] + S-glutathionyl-2-4-dinitrobenzene [cytosol] <=> HCO3- [extracellular] + leukotriene B4 [cytosol] + S-glutathionyl-2-4-dinitrobenzene [extracellular]. HMR_6152, encoded by SLCO1B1. PMID 14579113, 11076396.
- HCO3- [cytosol] + leukotriene B4 [extracellular] + S-glutathionyl-ethacrynic acid [cytosol] <=> HCO3- [extracellular] + leukotriene B4 [cytosol] + S-glutathionyl-ethacrynic acid [extracellular]. HMR_6153, encoded by SLCO1B1. PMID 14579113, 11076396.
- HCO3- [cytosol] + leukotriene E4 [extracellular] + S-glutathionyl-2-4-dinitrobenzene [cytosol] <=> HCO3- [extracellular] + leukotriene E4 [cytosol] + S-glutathionyl-2-4-dinitrobenzene [extracellular]. HMR_6155, encoded by SLCO1B1. PMID 14579113, 11076396.
- HCO3- [cytosol] + leukotriene E4 [extracellular] + S-glutathionyl-ethacrynic acid [cytosol] <=> HCO3- [extracellular] + leukotriene E4 [cytosol] + S-glutathionyl-ethacrynic acid [extracellular]. HMR_6156, encoded by SLCO1B1. PMID 14579113, 11076396.
- HCO3- [cytosol] + leukotriene F4 [extracellular] + S-glutathionyl-2-4-dinitrobenzene [cytosol] <=> HCO3- [extracellular] + leukotriene F4 [cytosol] + S-glutathionyl-2-4-dinitrobenzene [extracellular]. HMR_6158, encoded by SLCO1B1. PMID 14579113, 11076396.
- HCO3- [cytosol] + leukotriene F4 [extracellular] + S-glutathionyl-ethacrynic acid [cytosol] <=> HCO3- [extracellular] + leukotriene F4 [cytosol] + S-glutathionyl-ethacrynic acid [extracellular]. HMR_6159, encoded by SLCO1B1. PMID 14579113, 11076396.
- HCO3- [cytosol] + prostaglandin A1 [extracellular] + S-glutathionyl-2-4-dinitrobenzene [cytosol] <=> HCO3- [extracellular] + prostaglandin A1 [cytosol] + S-glutathionyl-2-4-dinitrobenzene [extracellular]. HMR_6164, encoded by SLCO1B1. PMID 14579113, 11076396.
- HCO3- [cytosol] + prostaglandin A1 [extracellular] + S-glutathionyl-ethacrynic acid [cytosol] <=> HCO3- [extracellular] + prostaglandin A1 [cytosol] + S-glutathionyl-ethacrynic acid [extracellular]. HMR_6165, encoded by SLCO1B1. PMID 14579113, 11076396.
- HCO3- [cytosol] + prostaglandin A2 [extracellular] + S-glutathionyl-2-4-dinitrobenzene [cytosol] <=> HCO3- [extracellular] + prostaglandin A2 [cytosol] + S-glutathionyl-2-4-dinitrobenzene [extracellular]. HMR_6167, encoded by SLCO1B1. PMID 14579113, 11076396.
- HCO3- [cytosol] + prostaglandin A2 [extracellular] + S-glutathionyl-ethacrynic acid [cytosol] <=> HCO3- [extracellular] + prostaglandin A2 [cytosol] + S-glutathionyl-ethacrynic acid [extracellular]. HMR_6168, encoded by SLCO1B1. PMID 14579113, 11076396.
- HCO3- [cytosol] + prostaglandin B1 [extracellular] + S-glutathionyl-2-4-dinitrobenzene [cytosol] <=> HCO3- [extracellular] + prostaglandin B1 [cytosol] + S-glutathionyl-2-4-dinitrobenzene [extracellular]. HMR_6170, encoded by SLCO1B1. PMID 14579113, 11076396.
- HCO3- [cytosol] + prostaglandin B1 [extracellular] + S-glutathionyl-ethacrynic acid [cytosol] <=> HCO3- [extracellular] + prostaglandin B1 [cytosol] + S-glutathionyl-ethacrynic acid [extracellular]. HMR_6171, encoded by SLCO1B1. PMID 14579113, 11076396.
- HCO3- [cytosol] + prostaglandin B2 [extracellular] + S-glutathionyl-2-4-dinitrobenzene [cytosol] <=> HCO3- [extracellular] + prostaglandin B2 [cytosol] + S-glutathionyl-2-4-dinitrobenzene [extracellular]. HMR_6173, encoded by SLCO1B1. PMID 14579113, 11076396.
- HCO3- [cytosol] + prostaglandin B2 [extracellular] + S-glutathionyl-ethacrynic acid [cytosol] <=> HCO3- [extracellular] + prostaglandin B2 [cytosol] + S-glutathionyl-ethacrynic acid [extracellular]. HMR_6174, encoded by SLCO1B1. PMID 14579113, 11076396.
- HCO3- [cytosol] + prostaglandin C1 [extracellular] + S-glutathionyl-2-4-dinitrobenzene [cytosol] <=> HCO3- [extracellular] + prostaglandin C1 [cytosol] + S-glutathionyl-2-4-dinitrobenzene [extracellular]. HMR_6176, encoded by SLCO1B1. PMID 14579113, 11076396.
- HCO3- [cytosol] + prostaglandin C1 [extracellular] + S-glutathionyl-ethacrynic acid [cytosol] <=> HCO3- [extracellular] + prostaglandin C1 [cytosol] + S-glutathionyl-ethacrynic acid [extracellular]. HMR_6177, encoded by SLCO1B1. PMID 14579113, 11076396.
- HCO3- [cytosol] + prostaglandin C2 [extracellular] + S-glutathionyl-2-4-dinitrobenzene [cytosol] <=> HCO3- [extracellular] + prostaglandin C2 [cytosol] + S-glutathionyl-2-4-dinitrobenzene [extracellular]. HMR_6179, encoded by SLCO1B1. PMID 14579113, 11076396.
- HCO3- [cytosol] + prostaglandin C2 [extracellular] + S-glutathionyl-ethacrynic acid [cytosol] <=> HCO3- [extracellular] + prostaglandin C2 [cytosol] + S-glutathionyl-ethacrynic acid [extracellular]. HMR_6180, encoded by SLCO1B1. PMID 14579113, 11076396.
- HCO3- [cytosol] + prostaglandin D1 [extracellular] + S-glutathionyl-2-4-dinitrobenzene [cytosol] <=> HCO3- [extracellular] + prostaglandin D1 [cytosol] + S-glutathionyl-2-4-dinitrobenzene [extracellular]. HMR_6182, encoded by SLCO1B1. PMID 14579113, 11076396.
- HCO3- [cytosol] + prostaglandin D1 [extracellular] + S-glutathionyl-ethacrynic acid [cytosol] <=> HCO3- [extracellular] + prostaglandin D1 [cytosol] + S-glutathionyl-ethacrynic acid [extracellular]. HMR_6183, encoded by SLCO1B1. PMID 14579113, 11076396.
- HCO3- [cytosol] + prostaglandin D2 [extracellular] + S-glutathionyl-2-4-dinitrobenzene [cytosol] <=> HCO3- [extracellular] + prostaglandin D2 [cytosol] + S-glutathionyl-2-4-dinitrobenzene [extracellular]. HMR_6185, encoded by SLCO1B1. PMID 14579113, 11076396.
- HCO3- [cytosol] + prostaglandin D2 [extracellular] + S-glutathionyl-ethacrynic acid [cytosol] <=> HCO3- [extracellular] + prostaglandin D2 [cytosol] + S-glutathionyl-ethacrynic acid [extracellular]. HMR_6186, encoded by SLCO1B1. PMID 14579113, 11076396.
- HCO3- [cytosol] + prostaglandin D3 [extracellular] + S-glutathionyl-2-4-dinitrobenzene [cytosol] <=> HCO3- [extracellular] + prostaglandin D3 [cytosol] + S-glutathionyl-2-4-dinitrobenzene [extracellular]. HMR_6188, encoded by SLCO1B1. PMID 14579113, 11076396.
- HCO3- [cytosol] + prostaglandin D3 [extracellular] + S-glutathionyl-ethacrynic acid [cytosol] <=> HCO3- [extracellular] + prostaglandin D3 [cytosol] + S-glutathionyl-ethacrynic acid [extracellular]. HMR_6189, encoded by SLCO1B1. PMID 14579113, 11076396.
- HCO3- [cytosol] + prostaglandin E1 [extracellular] + S-glutathionyl-2-4-dinitrobenzene [cytosol] <=> HCO3- [extracellular] + prostaglandin E1 [cytosol] + S-glutathionyl-2-4-dinitrobenzene [extracellular]. HMR_6191, encoded by SLCO1B1. PMID 14579113, 11076396.
- HCO3- [cytosol] + prostaglandin E1 [extracellular] + S-glutathionyl-ethacrynic acid [cytosol] <=> HCO3- [extracellular] + prostaglandin E1 [cytosol] + S-glutathionyl-ethacrynic acid [extracellular]. HMR_6192, encoded by SLCO1B1. PMID 14579113, 11076396.
- HCO3- [cytosol] + prostaglandin E3 [extracellular] + S-glutathionyl-2-4-dinitrobenzene [cytosol] <=> HCO3- [extracellular] + prostaglandin E3 [cytosol] + S-glutathionyl-2-4-dinitrobenzene [extracellular]. HMR_6194, encoded by SLCO1B1. PMID 14579113, 11076396.
- HCO3- [cytosol] + prostaglandin E3 [extracellular] + S-glutathionyl-ethacrynic acid [cytosol] <=> HCO3- [extracellular] + prostaglandin E3 [cytosol] + S-glutathionyl-ethacrynic acid [extracellular]. HMR_6195, encoded by SLCO1B1. PMID 14579113, 11076396.
- HCO3- [cytosol] + prostaglandin F1alpha [extracellular] + S-glutathionyl-2-4-dinitrobenzene [cytosol] <=> HCO3- [extracellular] + prostaglandin F1alpha [cytosol] + S-glutathionyl-2-4-dinitrobenzene [extracellular]. HMR_6197, encoded by SLCO1B1. PMID 14579113, 11076396.
- HCO3- [cytosol] + prostaglandin F1alpha [extracellular] + S-glutathionyl-ethacrynic acid [cytosol] <=> HCO3- [extracellular] + prostaglandin F1alpha [cytosol] + S-glutathionyl-ethacrynic acid [extracellular]. HMR_6198, encoded by SLCO1B1. PMID 14579113, 11076396.
- HCO3- [cytosol] + prostaglandin F2alpha [extracellular] + S-glutathionyl-2-4-dinitrobenzene [cytosol] <=> HCO3- [extracellular] + prostaglandin F2alpha [cytosol] + S-glutathionyl-2-4-dinitrobenzene [extracellular]. HMR_6200, encoded by SLCO1B1. PMID 14579113, 11076396.
- HCO3- [cytosol] + prostaglandin F2alpha [extracellular] + S-glutathionyl-ethacrynic acid [cytosol] <=> HCO3- [extracellular] + prostaglandin F2alpha [cytosol] + S-glutathionyl-ethacrynic acid [extracellular]. HMR_6201, encoded by SLCO1B1. PMID 14579113, 11076396.
- HCO3- [cytosol] + prostaglandin F2beta [extracellular] + S-glutathionyl-2-4-dinitrobenzene [cytosol] <=> HCO3- [extracellular] + prostaglandin F2beta [cytosol] + S-glutathionyl-2-4-dinitrobenzene [extracellular]. HMR_6203, encoded by SLCO1B1. PMID 14579113, 11076396.
- HCO3- [cytosol] + prostaglandin F2beta [extracellular] + S-glutathionyl-ethacrynic acid [cytosol] <=> HCO3- [extracellular] + prostaglandin F2beta [cytosol] + S-glutathionyl-ethacrynic acid [extracellular]. HMR_6204, encoded by SLCO1B1. PMID 14579113, 11076396.
- HCO3- [cytosol] + prostaglandin G2 [extracellular] + S-glutathionyl-2-4-dinitrobenzene [cytosol] <=> HCO3- [extracellular] + prostaglandin G2 [cytosol] + S-glutathionyl-2-4-dinitrobenzene [extracellular]. HMR_6206, encoded by SLCO1B1. PMID 14579113, 11076396.
- HCO3- [cytosol] + prostaglandin G2 [extracellular] + S-glutathionyl-ethacrynic acid [cytosol] <=> HCO3- [extracellular] + prostaglandin G2 [cytosol] + S-glutathionyl-ethacrynic acid [extracellular]. HMR_6207, encoded by SLCO1B1. PMID 14579113, 11076396.
- HCO3- [cytosol] + prostaglandin H2 [extracellular] + S-glutathionyl-2-4-dinitrobenzene [cytosol] <=> HCO3- [extracellular] + prostaglandin H2 [cytosol] + S-glutathionyl-2-4-dinitrobenzene [extracellular]. HMR_6209, encoded by SLCO1B1. PMID 14579113, 11076396.
- HCO3- [cytosol] + prostaglandin H2 [extracellular] + S-glutathionyl-ethacrynic acid [cytosol] <=> HCO3- [extracellular] + prostaglandin H2 [cytosol] + S-glutathionyl-ethacrynic acid [extracellular]. HMR_6210, encoded by SLCO1B1. PMID 14579113, 11076396.
- HCO3- [cytosol] + prostaglandin I2 [extracellular] + S-glutathionyl-2-4-dinitrobenzene [cytosol] <=> HCO3- [extracellular] + prostaglandin I2 [cytosol] + S-glutathionyl-2-4-dinitrobenzene [extracellular]. HMR_6212, encoded by SLCO1B1. PMID 14579113, 11076396.
- HCO3- [cytosol] + prostaglandin I2 [extracellular] + S-glutathionyl-ethacrynic acid [cytosol] <=> HCO3- [extracellular] + prostaglandin I2 [cytosol] + S-glutathionyl-ethacrynic acid [extracellular]. HMR_6213, encoded by SLCO1B1. PMID 14579113, 11076396.
- GSH [cytosol] + HCO3- [cytosol] + leukotriene A4 [extracellular] <=> GSH [extracellular] + HCO3- [extracellular] + leukotriene A4 [cytosol]. HMR_6221, encoded by SLCO2A1. PMID 11076394, 11076396, 14579113.
- GSH [cytosol] + HCO3- [cytosol] + leukotriene B4 [extracellular] <=> GSH [extracellular] + HCO3- [extracellular] + leukotriene B4 [cytosol]. HMR_6222, encoded by SLCO2A1. PMID 11076394, 11076396, 14579113.
- GSH [cytosol] + HCO3- [cytosol] + leukotriene F4 [extracellular] <=> GSH [extracellular] + HCO3- [extracellular] + leukotriene F4 [cytosol]. HMR_6223, encoded by SLCO2A1. PMID 11076394, 11076396, 14579113.
- GSH [cytosol] + HCO3- [cytosol] + prostaglandin A1 [extracellular] <=> GSH [extracellular] + HCO3- [extracellular] + prostaglandin A1 [cytosol]. HMR_6224, encoded by SLCO2A1. PMID 11076394, 11076396, 14579113.
- GSH [cytosol] + HCO3- [cytosol] + prostaglandin A2 [extracellular] <=> GSH [extracellular] + HCO3- [extracellular] + prostaglandin A2 [cytosol]. HMR_6225, encoded by SLCO2A1. PMID 11076394, 11076396, 14579113.
- GSH [cytosol] + HCO3- [cytosol] + prostaglandin B1 [extracellular] <=> GSH [extracellular] + HCO3- [extracellular] + prostaglandin B1 [cytosol]. HMR_6226, encoded by SLCO2A1. PMID 11076394, 11076396, 14579113.
- GSH [cytosol] + HCO3- [cytosol] + prostaglandin B2 [extracellular] <=> GSH [extracellular] + HCO3- [extracellular] + prostaglandin B2 [cytosol]. HMR_6227, encoded by SLCO2A1. PMID 11076394, 11076396, 14579113.
- GSH [cytosol] + HCO3- [cytosol] + prostaglandin C1 [extracellular] <=> GSH [extracellular] + HCO3- [extracellular] + prostaglandin C1 [cytosol]. HMR_6228, encoded by SLCO2A1. PMID 11076394, 11076396, 14579113.
- GSH [cytosol] + HCO3- [cytosol] + prostaglandin C2 [extracellular] <=> GSH [extracellular] + HCO3- [extracellular] + prostaglandin C2 [cytosol]. HMR_6229, encoded by SLCO2A1. PMID 11076394, 11076396, 14579113.
- GSH [cytosol] + HCO3- [cytosol] + prostaglandin D1 [extracellular] <=> GSH [extracellular] + HCO3- [extracellular] + prostaglandin D1 [cytosol]. HMR_6230, encoded by SLCO2A1. PMID 11076394, 11076396, 14579113.
- GSH [cytosol] + HCO3- [cytosol] + prostaglandin D2 [extracellular] <=> GSH [extracellular] + HCO3- [extracellular] + prostaglandin D2 [cytosol]. HMR_6231, encoded by SLCO2A1. PMID 11076394, 11076396, 14579113.
- GSH [cytosol] + HCO3- [cytosol] + prostaglandin D3 [extracellular] <=> GSH [extracellular] + HCO3- [extracellular] + prostaglandin D3 [cytosol]. HMR_6232, encoded by SLCO2A1. PMID 11076394, 11076396, 14579113.
- GSH [cytosol] + HCO3- [cytosol] + prostaglandin E1 [extracellular] <=> GSH [extracellular] + HCO3- [extracellular] + prostaglandin E1 [cytosol]. HMR_6233, encoded by SLCO2A1. PMID 11076394, 11076396, 14579113.
- GSH [cytosol] + HCO3- [cytosol] + prostaglandin E3 [extracellular] <=> GSH [extracellular] + HCO3- [extracellular] + prostaglandin E3 [cytosol]. HMR_6234, encoded by SLCO2A1. PMID 11076394, 11076396, 14579113.
- GSH [cytosol] + HCO3- [cytosol] + prostaglandin F1alpha [extracellular] <=> GSH [extracellular] + HCO3- [extracellular] + prostaglandin F1alpha [cytosol]. HMR_6235, encoded by SLCO2A1. PMID 11076394, 11076396, 14579113.
- GSH [cytosol] + HCO3- [cytosol] + prostaglandin F2alpha [extracellular] <=> GSH [extracellular] + HCO3- [extracellular] + prostaglandin F2alpha [cytosol]. HMR_6236, encoded by SLCO2A1. PMID 11076394, 11076396, 14579113.
- GSH [cytosol] + HCO3- [cytosol] + prostaglandin F2beta [extracellular] <=> GSH [extracellular] + HCO3- [extracellular] + prostaglandin F2beta [cytosol]. HMR_6237, encoded by SLCO2A1. PMID 11076394, 11076396, 14579113.
- GSH [cytosol] + HCO3- [cytosol] + prostaglandin G2 [extracellular] <=> GSH [extracellular] + HCO3- [extracellular] + prostaglandin G2 [cytosol]. HMR_6238, encoded by SLCO2A1. PMID 11076394, 11076396, 14579113.
- GSH [cytosol] + HCO3- [cytosol] + prostaglandin H2 [extracellular] <=> GSH [extracellular] + HCO3- [extracellular] + prostaglandin H2 [cytosol]. HMR_6239, encoded by SLCO2A1. PMID 11076394, 11076396, 14579113.
- GSH [cytosol] + HCO3- [cytosol] + prostaglandin I2 [extracellular] <=> GSH [extracellular] + HCO3- [extracellular] + prostaglandin I2 [cytosol]. HMR_6240, encoded by SLCO2A1. PMID 11076394, 11076396, 14579113.
- GSH [cytosol] + HCO3- [cytosol] + 10-HETE [extracellular] <=> 10-HETE [cytosol] + GSH [extracellular] + HCO3- [extracellular]. Resistance-Nodulation-Cell Division (Rnd) Tcdb:2.A.60.1.2, encoded by SLCO2A1. PMID 11076394, 11076396, 14579113.
- 10-HETE [extracellular] <=> 10-HETE [cytosol]. Organic Anion Transporter 5 Utilized Transport, encoded by SLC22A10. PMID 11023036, 12739169, 12856180, 12883891, 1554704, 18021224, 4553030, 793184, 8725559, 8781017.
- chloride [cytosol] + H+ [cytosol] + HCO3- [extracellular] + Na+ [extracellular] <=> chloride [extracellular] + H+ [extracellular] + HCO3- [cytosol] + Na+ [cytosol]. Bicarbonate Transport (HCl/ (Hcl/NaHCO3 Exchange), encoded by SLC4A8 or SLC4A10. PMID 14722772.
- 2 chloride [extracellular] + K+ [extracellular] + Na+ [extracellular] => 2 chloride [cytosol] + K+ [cytosol] + Na+ [cytosol]. HMR_4956, encoded by SLC12A2 or SLC12A1. PMID 12739168, 8640224.
- chloride [cytosol] + K+ [cytosol] => chloride [extracellular] + K+ [extracellular]. HMR_5990, encoded by SLC12A7 or SLC12A4 or SLC12A5 or SLC12A6. PMID 12739168, 8663127.
- chloride [extracellular] + 2 Na+ [extracellular] + taurine [extracellular] => chloride [cytosol] + 2 Na+ [cytosol] + taurine [cytosol]. HMR_5454, encoded by SLC6A6. PMID 12719981.
- betaine [extracellular] + chloride [extracellular] + Na+ [extracellular] <=> betaine [cytosol] + chloride [cytosol] + Na+ [cytosol]. Betaine Transport by Bgt, encoded by SLC6A12.
- 4-aminobutyrate [extracellular] + chloride [extracellular] + Na+ [extracellular] <=> 4-aminobutyrate [cytosol] + chloride [cytosol] + Na+ [cytosol]. GABA Transport by Bgt, encoded by SLC6A12.
- 3 4-aminobutyrate [cytosol] + ATP [cytosol] + H2O [cytosol] => 3 4-aminobutyrate [extracellular] + ADP [cytosol] + Pi [cytosol]. HMR_7738, encoded by SLC32A1.
- 4-aminobutyrate [extracellular] + 2 Na+ [extracellular] => 4-aminobutyrate [cytosol] + 2 Na+ [cytosol]. HMR_4691, encoded by SLC6A13 or SLC6A12 or SLC6A11 or SLC6A1.
- 4-aminobutyrate [cytosol] <=> 4-aminobutyrate [mitochondria]. HMR_4692, no gene assigned.
- 4-aminobutyrate [cytosol] + ATP [cytosol] + H2O [cytosol] => 4-aminobutyrate [extracellular] + ADP [cytosol] + H+ [cytosol] + Pi [cytosol]. GABA Secretion via Secretory Vesicle (ATP Driven), encoded by SLC32A1. PMID 12750892, 15383652.
- 4-aminobutyrate [extracellular] + H+ [extracellular] => 4-aminobutyrate [cytosol] + H+ [cytosol]. HMR_8354, encoded by SLC36A1.
- 4-aminobutyrate [extracellular] + 2 chloride [extracellular] + 3 Na+ [extracellular] => 4-aminobutyrate [cytosol] + 2 chloride [cytosol] + 3 Na+ [cytosol]. HMR 9604, encoded by SLC6A12.
- chloride [cytosol] + 3 Na+ [cytosol] + 2-methylbutyrylglycine [cytosol] <=> chloride [extracellular] + 3 Na+ [extracellular] + 2-methylbutyrylglycine [extracellular]. 2-Methylbutyrylglycine Transport, Extracellular, encoded by SLC6A5. PMID 16899062, 2345678, 15817498, 12719981.
- chloride [extracellular] + glycine [extracellular] + 2 Na+ [extracellular] => chloride [cytosol] + glycine [cytosol] + 2 Na+ [cytosol]. HMR_5455, encoded by SLC6A9 or SLC6A14. PMID 12719981.
- chloride [cytosol] + 3 Na+ [cytosol] + 3-methylcrotonoylglycine [cytosol] <=> chloride [extracellular] + 3 Na+ [extracellular] + 3-methylcrotonoylglycine [extracellular]. 3-Methyl-Crotonyl-Glycine Transport, Extracellular, encoded by SLC6A5. PMID 20649585, 12719981.
- chloride [extracellular] + glycine [extracellular] + 3 Na+ [extracellular] => chloride [cytosol] + glycine [cytosol] + 3 Na+ [cytosol]. HMR_5457, encoded by SLC6A5.
- chloride [cytosol] + 3 Na+ [cytosol] + isovalerylglycine [cytosol] <=> chloride [extracellular] + 3 Na+ [extracellular] + isovalerylglycine [extracellular]. Isovalerylglycine Transport, Extracellular, encoded by SLC6A5. PMID 20649585, 12719981.
- chloride [extracellular] => chloride [cytosol]. HMR_6058, encoded by SLC26A7 or SLC26A9. PMID 12811560.
- chloride [extracellular] + Na+ [extracellular] => chloride [cytosol] + Na+ [cytosol]. HMR_6524, encoded by SLC12A3.
- chloride [extracellular] + HCO3- [cytosol] => chloride [cytosol] + HCO3- [extracellular]. HMR_6525, encoded by SLC4A1 or CELSR3 or SLC26A4 or SLC26A3 or SLC4A9 or SLC4A3 or SLC4A2.
- folate [extracellular] + HCO3- [cytosol] <=> folate [cytosol] + HCO3- [extracellular]. Folate Transport by OATP, encoded by SLCO1A2 or SLCO1B1.
- folate [cytosol] + hydroxide [extracellular] <=> folate [extracellular] + hydroxide [cytosol]. HMR_7684, encoded by SLC19A1. PMID 9602167.
- folate [extracellular] => folate [cytosol]. HMR_5007, encoded by FOLR1 or FOLR3 or FOLR2. PMID 14739191, 14977409, 14998787, 16109384, 16171773, 16750224.
- folate [cytosol] => folate [mitochondria]. HMR_5006, no gene assigned. PMID 14739191, 14977409, 14998787, 16109384, 16171773, 16750224.
- folate [extracellular] + H2O [cytosol] <=> folate [cytosol] + H2O [extracellular]. Folate Transport via Anion Antiport (EC 3.1.3.11), encoded by SLC19A1. PMID 11375437, 14770311.
- ATP [cytosol] + folate [cytosol] + H2O [cytosol] => ADP [cytosol] + folate [extracellular] + H+ [cytosol] + Pi [cytosol]. Folate Transport by ABCa11, encoded by ABCB4 or ABCC2 or ABCC1 or ABCC5 or ABCG2 or ABCC11 or ABCC4.
- folate [extracellular] + H+ [extracellular] => folate [cytosol] + H+ [cytosol]. Transport of Folate, encoded by SLC46A1. PMID 19762432.
- folate [extracellular] + sulfate [cytosol] <=> folate [cytosol] + sulfate [extracellular]. Folate Transport by Oats, encoded by SLC22A7 or SLC22A8 or SLC22A11.
- HCO3- [cytosol] + sulfate [extracellular] => HCO3- [extracellular] + sulfate [cytosol]. HMR_1914, encoded by SLC26A3 or SLC26A1 or SLC26A7 or SLC26A2 or SLC26A9 or SLC26A11. PMID 12759755.
- HCO3- [extracellular] + 5beta-cholestane-3alpha,7alpha,12alpha,24s,25-pentol [cytosol] <=> HCO3- [cytosol] + 5beta-cholestane-3alpha,7alpha,12alpha,24s,25-pentol [extracellular]. Transport of 5Beta-Cholestane-3Alpha, 7Alpha, 12Alpha, 24S, 25-Pentol, Atiport with Bicarbonate, no gene assigned. PMID 9334206.
- 2 HCO3- [cytosol] + sulfate [extracellular] => 2 HCO3- [extracellular] + sulfate [cytosol]. HMR_4946, encoded by SLC26A3 or SLC26A1 or SLC26A7 or SLC26A2 or SLC26A9 or SLC26A11. PMID 12759755.
- HCO3- [cytosol] + 12-Dehydrocholic acid; 12-Oxodeoxycholic acid; 12oxo-3alpha,7alpha-Dihydroxy-5beta-cholan-24-oic acid [extracellular] <=> HCO3- [extracellular] + 12-Dehydrocholic acid; 12-Oxodeoxycholic acid; 12oxo-3alpha,7alpha-Dihydroxy-5beta-cholan-24-oic acid [cytosol]. 12-Dehydrocholic acid transport via bicarbonate countertransport, encoded by SLCO1B3 or SLCO1B1 or SLC51A or SLC51B. PMID 25210150, 26579438.
- ATP [cytosol] + H2O [cytosol] + 12-Dehydrocholic acid; 12-Oxodeoxycholic acid; 12oxo-3alpha,7alpha-Dihydroxy-5beta-cholan-24-oic acid [cytosol] => ADP [cytosol] + H+ [cytosol] + Pi [cytosol] + 12-Dehydrocholic acid; 12-Oxodeoxycholic acid; 12oxo-3alpha,7alpha-Dihydroxy-5beta-cholan-24-oic acid [extracellular]. 12-Dehydrocholic acid ABC bile acid transporter, encoded by ABCC2 or ABCB11 or ABCC3 or ABCC4. PMID 25210150, 26579438, 23506869.
- 2 Na+ [extracellular] + 12-Dehydrocholic acid; 12-Oxodeoxycholic acid; 12oxo-3alpha,7alpha-Dihydroxy-5beta-cholan-24-oic acid [extracellular] => 2 Na+ [cytosol] + 12-Dehydrocholic acid; 12-Oxodeoxycholic acid; 12oxo-3alpha,7alpha-Dihydroxy-5beta-cholan-24-oic acid [cytosol]. 12-Dehydrocholic acid transport via sodium cotransport, encoded by SLC10A1. PMID 25210150, 26579438.
- HCO3- [cytosol] + 3-Dehydrochenodeoxychollyc acid; 7oxo-3alpha-hydroxy-5beta-cholan-24-oic acid [extracellular] <=> HCO3- [extracellular] + 3-Dehydrochenodeoxychollyc acid; 7oxo-3alpha-hydroxy-5beta-cholan-24-oic acid [cytosol]. 3-Dehydrochenodeoxycholic acid transport via bicarbonate countertransport, encoded by SLCO1B3 or SLCO1B1 or SLC51A or SLC51B. PMID 25210150, 26579438.
- ATP [cytosol] + H2O [cytosol] + 3-Dehydrochenodeoxychollyc acid; 7oxo-3alpha-hydroxy-5beta-cholan-24-oic acid [cytosol] => ADP [cytosol] + H+ [cytosol] + Pi [cytosol] + 3-Dehydrochenodeoxychollyc acid; 7oxo-3alpha-hydroxy-5beta-cholan-24-oic acid [extracellular]. 3-Dehydrochenodeoxycholic acid ABC bile acid transporter, encoded by ABCC2 or ABCB11 or ABCC3 or ABCC4. PMID 25210150, 26579438, 23506869.
- 2 Na+ [extracellular] + 3-Dehydrochenodeoxychollyc acid; 7oxo-3alpha-hydroxy-5beta-cholan-24-oic acid [extracellular] => 2 Na+ [cytosol] + 3-Dehydrochenodeoxychollyc acid; 7oxo-3alpha-hydroxy-5beta-cholan-24-oic acid [cytosol]. 3-Dehydrochenodeoxycholic acid transport via sodium cotransport, encoded by SLC10A1. PMID 25210150, 26579438.
- HCO3- [cytosol] + 3-Dehydrocholic acid; 3oxo-7alpha,12alpha-Dihydroxy-5beta-cholan-24-oic acid [extracellular] <=> HCO3- [extracellular] + 3-Dehydrocholic acid; 3oxo-7alpha,12alpha-Dihydroxy-5beta-cholan-24-oic acid [cytosol]. 3-Dehydrocholic acid  transport via bicarbonate countertransport, encoded by SLCO1B3 or SLCO1B1 or SLC51A or SLC51B. PMID 25210150, 26579438.
- ATP [cytosol] + H2O [cytosol] + 3-Dehydrocholic acid; 3oxo-7alpha,12alpha-Dihydroxy-5beta-cholan-24-oic acid [cytosol] => ADP [cytosol] + H+ [cytosol] + Pi [cytosol] + 3-Dehydrocholic acid; 3oxo-7alpha,12alpha-Dihydroxy-5beta-cholan-24-oic acid [extracellular]. 3-Dehydrocholic acid  ABC bile acid transporter, encoded by ABCC2 or ABCB11 or ABCC3 or ABCC4. PMID 25210150, 26579438, 23506869.
- 2 Na+ [extracellular] + 3-Dehydrocholic acid; 3oxo-7alpha,12alpha-Dihydroxy-5beta-cholan-24-oic acid [extracellular] => 2 Na+ [cytosol] + 3-Dehydrocholic acid; 3oxo-7alpha,12alpha-Dihydroxy-5beta-cholan-24-oic acid [cytosol]. 3-Dehydrocholic acid  transport via sodium cotransport, encoded by SLC10A1. PMID 25210150, 26579438.
- HCO3- [cytosol] + 3-dehydro-Deoxycholate [extracellular] <=> HCO3- [extracellular] + 3-dehydro-Deoxycholate [cytosol]. 3-dehydro-deoxycholic acid transport via bicarbonate countertransport, encoded by SLCO1B3 or SLCO1B1 or SLC51A or SLC51B. PMID 25210150, 26579438.
- ATP [cytosol] + H2O [cytosol] + 3-dehydro-Deoxycholate [cytosol] => ADP [cytosol] + H+ [cytosol] + Pi [cytosol] + 3-dehydro-Deoxycholate [extracellular]. 3-dehydro-deoxycholic acid ABC bile acid transporter, encoded by ABCC2 or ABCB11 or ABCC3. PMID 25210150, 26579438.
- 2 Na+ [extracellular] + 3-dehydro-Deoxycholate [extracellular] => 2 Na+ [cytosol] + 3-dehydro-Deoxycholate [cytosol]. 3-dehydro-deoxycholic acid transport via sodium cotransport, encoded by SLC10A1. PMID 25210150, 26579438.
- HCO3- [cytosol] + 3-dehydro-Lithocholate [extracellular] <=> HCO3- [extracellular] + 3-dehydro-Lithocholate [cytosol]. 3-dehydro-lithocholic acid transport via bicarbonate countertransport, encoded by SLCO1B3 or SLCO1B1 or SLC51A or SLC51B. PMID 25210150, 26579438.
- ATP [cytosol] + H2O [cytosol] + 3-dehydro-Lithocholate [cytosol] => ADP [cytosol] + H+ [cytosol] + Pi [cytosol] + 3-dehydro-Lithocholate [extracellular]. 3-dehydro-lithocholic acid ABC bile acid transporter, encoded by ABCC2 or ABCB11 or ABCC3. PMID 25210150, 26579438.
- 2 Na+ [extracellular] + 3-dehydro-Lithocholate [extracellular] => 2 Na+ [cytosol] + 3-dehydro-Lithocholate [cytosol]. 3-dehydro-lithocholic acid transport via sodium cotransport, encoded by SLC10A1. PMID 25210150, 26579438.
- HCO3- [cytosol] + 7-Dehydrochenodeoxycholic acid; 7oxo-3alpha-hydroxy-5beta-cholan-24-oic acid [extracellular] <=> HCO3- [extracellular] + 7-Dehydrochenodeoxycholic acid; 7oxo-3alpha-hydroxy-5beta-cholan-24-oic acid [cytosol]. 7-Dehydrochenodeoxycholic acid transport via bicarbonate countertransport, encoded by SLCO1B3 or SLCO1B1 or SLC51A or SLC51B. PMID 25210150, 26579438.
- ATP [cytosol] + H2O [cytosol] + 7-Dehydrochenodeoxycholic acid; 7oxo-3alpha-hydroxy-5beta-cholan-24-oic acid [cytosol] => ADP [cytosol] + H+ [cytosol] + Pi [cytosol] + 7-Dehydrochenodeoxycholic acid; 7oxo-3alpha-hydroxy-5beta-cholan-24-oic acid [extracellular]. 7-Dehydrochenodeoxycholic acid ABC bile acid transporter, encoded by ABCC2 or ABCB11 or ABCC3 or ABCC4. PMID 25210150, 26579438, 23506869.
- 2 Na+ [extracellular] + 7-Dehydrochenodeoxycholic acid; 7oxo-3alpha-hydroxy-5beta-cholan-24-oic acid [extracellular] => 2 Na+ [cytosol] + 7-Dehydrochenodeoxycholic acid; 7oxo-3alpha-hydroxy-5beta-cholan-24-oic acid [cytosol]. 7-Dehydrochenodeoxycholic acid transport via sodium cotransport, encoded by SLC10A1. PMID 25210150, 26579438.
- HCO3- [cytosol] + 7-Dehydrocholic acid; 7-Oxodeoxycholic acid; 7oxo-3alpha,12alpha-Dihydroxy-5beta-cholan-24-oic acid [extracellular] <=> HCO3- [extracellular] + 7-Dehydrocholic acid; 7-Oxodeoxycholic acid; 7oxo-3alpha,12alpha-Dihydroxy-5beta-cholan-24-oic acid [cytosol]. 7-Dehydrocholic acid transport via bicarbonate countertransport, encoded by SLCO1B3 or SLCO1B1 or SLC51A or SLC51B. PMID 25210150, 26579438.
- ATP [cytosol] + H2O [cytosol] + 7-Dehydrocholic acid; 7-Oxodeoxycholic acid; 7oxo-3alpha,12alpha-Dihydroxy-5beta-cholan-24-oic acid [cytosol] => ADP [cytosol] + H+ [cytosol] + Pi [cytosol] + 7-Dehydrocholic acid; 7-Oxodeoxycholic acid; 7oxo-3alpha,12alpha-Dihydroxy-5beta-cholan-24-oic acid [extracellular]. 7-Dehydrocholic acid ABC bile acid transporter, encoded by ABCC2 or ABCB11 or ABCC3 or ABCC4. PMID 25210150, 26579438, 23506869.
- 2 Na+ [extracellular] + 7-Dehydrocholic acid; 7-Oxodeoxycholic acid; 7oxo-3alpha,12alpha-Dihydroxy-5beta-cholan-24-oic acid [extracellular] => 2 Na+ [cytosol] + 7-Dehydrocholic acid; 7-Oxodeoxycholic acid; 7oxo-3alpha,12alpha-Dihydroxy-5beta-cholan-24-oic acid [cytosol]. 7-Dehydrocholic acid transport via sodium cotransport, encoded by SLC10A1. PMID 25210150, 26579438.
- HCO3- [cytosol] + Cholic acid 3-sulfate [extracellular] <=> HCO3- [extracellular] + Cholic acid 3-sulfate [cytosol]. Cholic acid 3-sulfate transport via bicarbonate countertransport, encoded by SLCO1B3 or SLCO1B1. PMID 19131563.

Subsystem: Transport reactions